One subsystem of Path2Models BMID000000141604, a genome-scale metabolic model of Salinispora tropica (strain ATCC BAA-916 / DSM 44818 / CNB-440): 2 reactions and 1 gene.
The model assigns no subsystems; reactions are grouped by the KEGG pathway of their KEGG reaction, so a group may be only a fragment of its pathway. Arrows are two-way because the pipeline did not curate directions.

reaction | equation | compartment | EC | gene rule | PMID
farnesyl-diphosphate:farnesyl-diphosphate farnesyltransferase | 2 Farnesyl diphosphate ⇌ diphosphate(3-) + presqualene diphosphate | intracellular | 2.5.1.-, 2.5.1.103, 2.5.1.21, 2.5.1.96 | MetaCyc_GI49_4501_MONOMER | -
presqualene-diphosphate diphosphate-lyase (reducing, squalene-forming) | H(+) + presqualene diphosphate + NADPH ⇌ diphosphate(3-) + squalene + NADP(+) | intracellular | 1.3.1.-, 1.3.1.96, 2.5.1.21 | MetaCyc_GI49_4501_MONOMER | -

Subsystem: Steroid biosynthesis